One subsystem of bin42.mdl (vicru93/Community-scale-metabolic-modelling-in-AD), a genome-scale metabolic model of an organism or community that the file does not name: 15 reactions and 43 genes.
The model file names no subsystems; reactions are grouped by the subsystem or pathway that their identifiers have in BiGG, VMH, KEGG or MetaCyc, so a group may be only a fragment of its pathway.

reaction | equation | compartment | EC | gene rule | PMID
Carbon-dioxide:ammonia ligase (ADP-forming,carbamate-phosphorylating) | H2O + 2 ATP + CO2 + NH3 => 2 ADP + Phosphate + 3 H+ + Carbamoylphosphate | cytosol | 6.3.4.16 | bin42.fa_assembly.RAST.CDS.1194_mRNA and bin42.fa_assembly.RAST.CDS.1194 | -
L-Alanine:NAD+ oxidoreductase (deaminating) | H2O + NAD + L-Alanine <=> NADH + NH3 + Pyruvate + H+ | cytosol | 1.4.1.1 | bin42.fa_assembly.RAST.CDS.1793_mRNA and bin42.fa_assembly.RAST.CDS.1793 | -
L-Aspartic acid:oxygen oxidoreductase (deaminating) | H2O + O2 + L-Aspartate => NH3 + H2O2 + Oxaloacetate | cytosol | 1.4.3.2, 1.4.3.16 | bin42.fa_assembly.RAST.CDS.2362_mRNA and bin42.fa_assembly.RAST.CDS.2362 | -
L-Aspartate:2-oxoglutarate aminotransferase | 2-Oxoglutarate + L-Aspartate <=> L-Glutamate + Oxaloacetate | cytosol | 2.6.1.1 | (bin42.fa_assembly.RAST.CDS.1338 and bin42.fa_assembly.RAST.CDS.893 and bin42.fa_assembly.RAST.CDS.893_mRNA and bin42.fa_assembly.RAST.CDS.1941 and bin42.fa_assembly.RAST.CDS.1941_mRNA) or bin42.fa_assembly.RAST.CDS.1338 | -
L-Glutamate:NAD+ oxidoreductase (deaminating) | H2O + NAD + L-Glutamate <=> NADH + NH3 + 2-Oxoglutarate + H+ | cytosol | 1.4.1.4, 1.4.1.2, 1.4.1.3 | bin42.fa_assembly.RAST.CDS.3298 | -
4-Aminobutanoate:2-oxoglutarate aminotransferase | 2-Oxoglutarate + GABA <=> L-Glutamate + 4-Oxobutanoate | cytosol | 2.6.1.19 | bin42.fa_assembly.RAST.CDS.3091_mRNA and bin42.fa_assembly.RAST.CDS.3091 | -
L-Glutamate:ammonia ligase (ADP-forming) | ATP + NH3 + L-Glutamate => ADP + Phosphate + L-Glutamine + H+ | cytosol | 6.3.1.2 | bin42.fa_assembly.RAST.CDS.31 and bin42.fa_assembly.RAST.CDS.31_mRNA and bin42.fa_assembly.RAST.CDS.1857_mRNA and bin42.fa_assembly.RAST.CDS.1857 | -
L-aspartate:L-glutamine amido-ligase (AMP-forming) | H2O + ATP + L-Aspartate + L-Glutamine => PPi + AMP + L-Glutamate + 2 H+ + L-Asparagine | cytosol | 6.3.5.4 | bin42.fa_assembly.RAST.CDS.1431 and bin42.fa_assembly.RAST.CDS.1431_mRNA | -
L-Glutamate:NADP+ oxidoreductase (deaminating) | H2O + NADP + L-Glutamate <=> NADPH + NH3 + 2-Oxoglutarate + H+ | cytosol | 1.4.1.4, 1.4.1.3 | (bin42.fa_assembly.RAST.CDS.2023 and bin42.fa_assembly.RAST.CDS.3298 and bin42.fa_assembly.RAST.CDS.2023_mRNA) or (bin42.fa_assembly.RAST.CDS.1191_mRNA and bin42.fa_assembly.RAST.CDS.1191) or (bin42.fa_assembly.RAST.CDS.1188 and bin42.fa_assembly.RAST.CDS.1188_mRNA and bin42.fa_assembly.RAST.CDS.1189_mRNA and bin42.fa_assembly.RAST.CDS.1190_mRNA and bin42.fa_assembly.RAST.CDS.1190 and bin42.fa_assembly.RAST.CDS.548_mRNA and bin42.fa_assembly.RAST.CDS.1189 and bin42.fa_assembly.RAST.CDS.548) | -
L-Glutamate:NADP+ oxidoreductase (transaminating) | NADP + 2 L-Glutamate <=> NADPH + 2-Oxoglutarate + L-Glutamine + H+ | cytosol | 1.4.1.13 | bin42.fa_assembly.RAST.CDS.1188 and bin42.fa_assembly.RAST.CDS.1188_mRNA and bin42.fa_assembly.RAST.CDS.1191_mRNA and bin42.fa_assembly.RAST.CDS.1191 and bin42.fa_assembly.RAST.CDS.1189_mRNA and bin42.fa_assembly.RAST.CDS.1190_mRNA and bin42.fa_assembly.RAST.CDS.1190 and bin42.fa_assembly.RAST.CDS.548_mRNA and bin42.fa_assembly.RAST.CDS.1189 and bin42.fa_assembly.RAST.CDS.548 | -
L-Glutamine amidohydrolase | H2O + L-Glutamine => NH3 + L-Glutamate | cytosol | 3.5.1.2, 6.3.5.4, 6.3.5.5, 3.5.1.38 | bin42.fa_assembly.RAST.CDS.32_mRNA and bin42.fa_assembly.RAST.CDS.32 and bin42.fa_assembly.RAST.CDS.1006 and bin42.fa_assembly.RAST.CDS.33 and bin42.fa_assembly.RAST.CDS.2491_mRNA and bin42.fa_assembly.RAST.CDS.33_mRNA and bin42.fa_assembly.RAST.CDS.2491 | -
L-glutamine:D-fructose-6-phosphate isomerase (deaminating) | L-Glutamine + D-fructose-6-phosphate => L-Glutamate + D-Glucosamine phosphate | cytosol | 2.6.1.16 | - | -
2-(Nomega-L-arginino)succinate arginine-lyase (fumarate-forming) | L-Argininosuccinate <=> L-Arginine + Fumarate | cytosol | 4.3.2.1 | bin42.fa_assembly.RAST.CDS.1057 and bin42.fa_assembly.RAST.CDS.1057_mRNA | -
L-Aspartate ammonia-lyase | NH3 + Fumarate => L-Aspartate | cytosol | 4.3.1.1, 3.5.1.38 | - | -
L-Citrulline:L-aspartate ligase (AMP-forming) | ATP + L-Aspartate + Citrulline => PPi + AMP + 2 H+ + L-Argininosuccinate | cytosol | 6.3.4.5 | bin42.fa_assembly.RAST.CDS.1121_mRNA and bin42.fa_assembly.RAST.CDS.1121 | -

Genes: bin42.fa_assembly.RAST.CDS.2362_mRNA, bin42.fa_assembly.RAST.CDS.2362, bin42.fa_assembly.RAST.CDS.1431, bin42.fa_assembly.RAST.CDS.1431_mRNA, bin42.fa_assembly.RAST.CDS.1057, bin42.fa_assembly.RAST.CDS.1057_mRNA, bin42.fa_assembly.RAST.CDS.3298, bin42.fa_assembly.RAST.CDS.3091_mRNA, bin42.fa_assembly.RAST.CDS.3091, bin42.fa_assembly.RAST.CDS.31, bin42.fa_assembly.RAST.CDS.31_mRNA, bin42.fa_assembly.RAST.CDS.1857_mRNA, bin42.fa_assembly.RAST.CDS.1857, bin42.fa_assembly.RAST.CDS.1194_mRNA, bin42.fa_assembly.RAST.CDS.1194, bin42.fa_assembly.RAST.CDS.32_mRNA, bin42.fa_assembly.RAST.CDS.32, bin42.fa_assembly.RAST.CDS.1006, bin42.fa_assembly.RAST.CDS.33, bin42.fa_assembly.RAST.CDS.2491_mRNA, bin42.fa_assembly.RAST.CDS.33_mRNA, bin42.fa_assembly.RAST.CDS.2491, bin42.fa_assembly.RAST.CDS.2023, bin42.fa_assembly.RAST.CDS.2023_mRNA, bin42.fa_assembly.RAST.CDS.1191_mRNA, bin42.fa_assembly.RAST.CDS.1191, bin42.fa_assembly.RAST.CDS.1188, bin42.fa_assembly.RAST.CDS.1188_mRNA, bin42.fa_assembly.RAST.CDS.1189_mRNA, bin42.fa_assembly.RAST.CDS.1190_mRNA, bin42.fa_assembly.RAST.CDS.1190, bin42.fa_assembly.RAST.CDS.548_mRNA, bin42.fa_assembly.RAST.CDS.1189, bin42.fa_assembly.RAST.CDS.548, bin42.fa_assembly.RAST.CDS.1793_mRNA, bin42.fa_assembly.RAST.CDS.1793, bin42.fa_assembly.RAST.CDS.1338, bin42.fa_assembly.RAST.CDS.893, bin42.fa_assembly.RAST.CDS.893_mRNA, bin42.fa_assembly.RAST.CDS.1941, bin42.fa_assembly.RAST.CDS.1941_mRNA, bin42.fa_assembly.RAST.CDS.1121_mRNA, bin42.fa_assembly.RAST.CDS.1121

Subsystem: Alanine, aspartate and glutamate metabolism